# Galactose metabolism - Staphylococcus aureus subsp. aureus ST228/16035 (MRSA)
KEGG pathway sauq00052
Organism: Staphylococcus aureus subsp. aureus ST228/16035 (MRSA) (Prokaryotes > Bacteria > Bacilli > Staphylococcus)
Derived from the reference map by orthology, which does not show that the pathway is active here.
Only part of this genome's gene assignments is listed here.
Class: Metabolism > Carbohydrate metabolism

Galactose degradation, Leloir pathway, galactose => alpha-D-glucose-1P (module M00632, partly present):
1. D-Galactose <=> alpha-D-Galactose (R10619, EC 5.1.3.3). Catalysed by aldose 1-epimerase: SAI4T8_1017320.
2. alpha-D-Galactose => alpha-D-Galactose 1-phosphate. Reaction R01092.
3. alpha-D-Galactose 1-phosphate + UDP-glucose <=> UDP-alpha-D-galactose + D-Glucose 1-phosphate. Reaction R00955.
4. UDP-alpha-D-galactose <=> UDP-glucose. UDP-glucose <=> UDP-alpha-D-galactose (R00291, EC 5.1.3.2). Catalysed by UDP-glucose 4-epimerase: SAI4T8_1000830.

Further reactions:
- D-Tagatose 6-phosphate <=> D-Tagatose 1,6-bisphosphate. D-Tagatose 6-phosphate + ATP <=> D-Tagatose 1,6-bisphosphate + ADP (R03236, EC 2.7.1.11, 2.7.1.144). Catalysed by 6-phosphofructokinase 1: pfkA (SAI4T8_1012390); tagatose 6-phosphate kinase: lacC (SAI4T8_1016340).
- D-Tagatose 1,6-bisphosphate <=> Glycerone phosphate + D-Glyceraldehyde 3-phosphate (R01069, EC 4.1.2.40). Catalysed by tagatose 1,6-diphosphate aldolase: lacD (SAI4T8_1016330).
- D-Tagatose 6-phosphate <=> D-Tagatose 1,6-bisphosphate. CTP + D-Tagatose 6-phosphate <=> CDP + D-Tagatose 1,6-bisphosphate (R03237, EC 2.7.1.11). Catalysed by 6-phosphofructokinase 1: pfkA.
- D-Tagatose 6-phosphate <=> D-Tagatose 1,6-bisphosphate. UTP + D-Tagatose 6-phosphate <=> UDP + D-Tagatose 1,6-bisphosphate (R03238, EC 2.7.1.11). Catalysed by 6-phosphofructokinase 1: pfkA.
- D-Tagatose 6-phosphate <=> D-Tagatose 1,6-bisphosphate. ITP + D-Tagatose 6-phosphate <=> IDP + D-Tagatose 1,6-bisphosphate (R03239, EC 2.7.1.11). Catalysed by 6-phosphofructokinase 1: pfkA.
- Galactitol => Galactitol 1-phosphate. Galactitol + Protein N(pi)-phospho-L-histidine <=> Galactitol 1-phosphate + Protein histidine (R05570, EC 2.7.1.200). Catalysed by galactitol PTS system EIIA component: SAI4T8_1001880; galactitol PTS system EIIC component: gatC (SAI4T8_1001890).
- alpha-D-Glucose <=> alpha-D-Glucose 6-phosphate. ATP + alpha-D-Glucose <=> ADP + alpha-D-Glucose 6-phosphate (R01786, EC 2.7.1.2). Catalysed by glucokinase: glcK (SAI4T8_1011230).
- Lactose => Lactose 6'-phosphate. Protein N(pi)-phospho-L-histidine + Lactose <=> Protein histidine + Lactose 6'-phosphate (R04393, EC 2.7.1.207). Catalysed by lactose PTS system EIICB component: lacE (SAI4T8_1016320).
- Lactose 6'-phosphate => D-Galactose 6-phosphate. Lactose 6'-phosphate + H2O <=> beta-D-Glucose + D-Galactose 6-phosphate (R03256, EC 3.2.1.85). Catalysed by 6-phospho-beta-galactosidase: lacG (SAI4T8_1016310).
- D-Galactose 6-phosphate <=> D-Tagatose 6-phosphate (R03240, EC 5.3.1.26). Catalysed by galactose-6-phosphate isomerase: lacB (SAI4T8_1016350).
- Sucrose => D-Glucose + D-Fructose. Sucrose + H2O <=> D-Fructose + D-Glucose (R00801, EC 3.2.1.20, 3.2.1.26). Catalysed by alpha-glucosidase: SAI4T8_1010960; beta-fructofuranosidase: scrB (SAI4T8_1014990).
- Raffinose => Melibiose. Raffinose + H2O <=> Melibiose + D-Fructose (R02410, EC 3.2.1.26). Catalysed by beta-fructofuranosidase: scrB.
- Stachyose => D-Gal alpha 1->6D-Gal alpha 1->6D-Glucose. Stachyose + H2O <=> D-Gal alpha 1->6D-Gal alpha 1->6D-Glucose + D-Fructose (R03635, EC 3.2.1.26). Catalysed by beta-fructofuranosidase: scrB.
- D-Glucose 1-phosphate <=> UDP-glucose. UTP + D-Glucose 1-phosphate <=> Diphosphate + UDP-glucose (R00289, EC 2.7.7.9). Catalysed by UTP--glucose-1-phosphate uridylyltransferase: gtaB (SAI4T8_1018610).
- D-Glucose 1-phosphate <=> alpha-D-Glucose 6-phosphate (R00959, EC 5.4.2.2). Catalysed by phosphoglucomutase: SAI4T8_1018560.
